One subsystem of EMBL GEMs Fructobacillus durionis DSM 19113, a genome-scale metabolic model of Fructobacillus durionis DSM 19113: 3 reactions and 3 genes.
The model file names no subsystems; reactions are grouped by the subsystem or pathway that their identifiers have in BiGG, VMH, KEGG or MetaCyc, so a group may be only a fragment of its pathway.

reaction | equation | compartment | EC | gene rule | PMID
Adenylate kinase (Inorganic triphosphate) | AMP + Inorganic triphosphate <-> ADP + Diphosphate | cytosol | 2.7.4.3 | WP_091502505.1 | -
CMP deaminase | CMP + H+ + H2O -> Ammonium + UMP | cytosol | 3.5.4.12 | WP_091501012.1 | -
CTP synthase  NH3 | ATP + Ammonium + UTP -> ADP + CTP + 2 H+ + Phosphate | cytosol | 6.3.4.2 | WP_091501083.1 | -

Subsystem: Nucleotide Metabolism